One subsystem of 747.973 (emmamglass/Bacterial_Pathogens_GENRE_Database), a genome-scale metabolic model of Pasteurella multocida: 4 reactions and 2 genes.
The model file names no subsystems; reactions are grouped by the subsystem or pathway that their identifiers have in BiGG, VMH, KEGG or MetaCyc, so a group may be only a fragment of its pathway.
Identifiers like ece:Z5988 are KEGG genes, often of other species, which seem to stand in for this genome's matching genes.

- (R)-Lipoic acid + ATP => PPi + Lipoyl-AMP in the cytosol. ATP:lipoate adenylyltransferase (EC 2.7.7.63), encoded by ece:Z5988.
- Lipoyl-AMP + Apoprotein <=> Protein N6-(lipoyl)lysine + AMP + 2 H+ in the cytosol. rxn07585 (EC 2.7.7.63), encoded by ece:Z5988.
- Lipoyl-ACP + Apoprotein <=> H+ + ACP + Protein N6-(lipoyl)lysine in the cytosol. lipoyl-[acp]:protein N6-lipoyltransferase (EC 2.3.1.181), encoded by pdag:4362423_00086.
- Apoprotein + Octanoyl-ACP <=> Protein N6-(octanoyl)lysine + H+ + ACP in the cytosol. octanoyl-[acp]:protein N6-octanoyltransferase (EC 2.3.1.181), encoded by pdag:4362423_00086.

Genes: ece:Z5988, pdag:4362423_00086

Subsystem: Lipoic acid metabolism